Path2Models BMID000000142586: Glycolysis / Gluconeogenesis
Organism: Brucella melitensis (strain M28)
40 reactions and 43 genes.
The model assigns no subsystems; reactions are grouped by the KEGG pathway of their KEGG reaction, so a group may be only a fragment of its pathway. Arrows are two-way because the pipeline did not curate directions.

reaction | equation | compartment | EC | gene rule | PMID
MNXR2184_i: D-fructose-1,6-bisphosphate D-glyceraldehyde-3-phosphate-lyase (glycerone-phosphate-forming) | D-fructofuranose 1,6-bisphosphate(4-) <=> D-glyceraldehyde 3-phosphate + glycerone phosphate | intracellular | 4.1.2.13 | BM28_B0838 | -
MNXR2549_i: D-glyceraldehyde-3-phosphate:NAD+ oxidoreductase (phosphorylating) | H(+) + NADH(2-) + 3-phosphonato-D-glyceroyl phosphate(4-) <=> D-glyceraldehyde 3-phosphate + NAD(+) + phosphate | intracellular | 1.2.1.12, 1.2.1.13, 1.2.1.59 | BM28_A1729 | -
MNXR5115_i: D-glyceraldehyde-3-phosphate aldose-ketose-isomerase | glycerone phosphate <=> D-glyceraldehyde 3-phosphate | intracellular | 5.3.1.1 | BM28_A1145 or BM28_B0836 | -
MNXR2550_i: D-glyceraldehyde-3-phosphate:NADP+ oxidoreductase (phosphorylating) | H(+) + 3-phosphonato-D-glyceroyl phosphate(4-) + NADPH <=> NADP(+) + D-glyceraldehyde 3-phosphate + phosphate | intracellular | 1.2.1.13, 1.2.1.59 | BM28_A1729 | -
MNXR658_i: Acetaldehyde:NADP+ oxidoreductase | H2O + NADP(+) + acetaldehyde <=> 2 H(+) + acetate + NADPH | intracellular | 1.2.1.3, 1.2.1.4, 1.2.1.5 | BM28_A0219 or BM28_B0873 | -
MNXR657_i: Acetaldehyde:NAD+ oxidoreductase | H2O + acetaldehyde + NAD(+) <=> 2 H(+) + NADH(2-) + acetate | intracellular | 1.17.1.4, 1.2.1.18, 1.2.1.19, 1.2.1.21, 1.2.1.22, 1.2.1.24, 1.2.1.28, 1.2.1.3, 1.2.1.31, 1.2.1.32, 1.2.1.36, 1.2.1.39, 1.2.1.41, 1.2.1.46, 1.2.1.47, 1.2.1.48, 1.2.1.5, 1.2.1.69, 1.2.1.8, 1.5.1.12 | BM28_A0219 or BM28_B0873 | -
MNXR453_i: Acetate:CoA ligase (AMP-forming) | diphosphate(3-) + AMP + acetyl-CoA(4-) <=> CoA + acetate + ATP | intracellular | 6.2.1.1 | BM28_A1803 or BM28_B0427 | -
MNXR9724_i: Acetate:CoA ligase (ADP-forming) | CoA + acetate + ATP <=> acetyl-CoA(4-) + ADP + phosphate | intracellular | 6.2.1.13 | BM28_A1803 or BM28_B0427 | -
MNXR15075_i: acetyl-CoA:enzyme N6-(dihydrolipoyl)lysine S-acetyltransferase | dihydrolipoylprotein + acetyl-CoA(4-) <=> CoA + [Dihydrolipoyllysine-residue acetyltransferase] S-acetyldihydrolipoyllysine | intracellular | 2.3.1.12 | BM28_A1135 or BM28_B0036 or BM28_B1085 or BM28_A1134 or BM28_A1136 or BM28_A1137 or BM28_A1909 or BM28_B0500 | -
MNXR59470_i: R03270 | H(+) + [Dihydrolipoyllysine-residue acetyltransferase] S-acetyldihydrolipoyllysine + Thiamine diphosphate <=> 2-Hydroxyethyl-ThPP + Enzyme N6-(lipoyl)lysine | intracellular | 1.2.4.1 | BM28_A1136 or BM28_A1137 or BM28_A1134 or BM28_A1135 or BM28_A1909 or BM28_B0036 or BM28_B0500 or BM28_B1085 | -
MNXR59103_i: pyruvate:thiamin diphosphate acetaldehydetransferase (decarboxylating) | H(+) + H(+) + pyruvate + Thiamine diphosphate <=> CO(2) + 2-Hydroxyethyl-ThPP | intracellular | 1.2.4.1, 2.2.1.6, 4.1.1.1 | BM28_A1136 or BM28_A1137 or BM28_A1399 or BM28_A1400 or BM28_B0915 or BM28_A1134 or BM28_A1135 or BM28_A1909 or BM28_B0036 or BM28_B0500 or BM28_B1085 | -
MNXR4383_i: ATP:oxaloacetate carboxy-lyase (transphosphorylating;phosphoenolpyruvate-forming) | CO(2) + ADP + phosphoenolpyruvate <=> ATP + oxaloacetate | intracellular | 4.1.1.49 | BM28_A2076 | -
MNXR55831_i: GTP:oxaloacetate carboxy-lyase (adding GTP;phosphoenolpyruvate-forming) | H(+) + oxaloacetate + GTP <=> CO(2) + GDP(2-) + phosphoenolpyruvate | intracellular | 4.1.1.32 | BM28_A2076 | -
MNXR56605_i: pyruvate:ferredoxin 2-oxidoreductase (CoA-acetylating) | H(+) + CO(2) + reduced ferredoxin + acetyl-CoA(4-) <=> CoA + oxidized ferredoxin + pyruvate | intracellular | 1.2.7.-, 1.2.7.1 | BM28_A1134 or BM28_A1135 or BM28_A1136 or BM28_A1137 or BM28_A1909 or BM28_B0036 or BM28_B0500 or BM28_B1085 | -
MNXR4545_i: ATP:pyruvate 2-O-phosphotransferase | pyruvate + ATP <=> H(+) + ADP + phosphoenolpyruvate | intracellular | 2.7.1.40 | BM28_A1748 or BM28_A0702 | -
MNXR1898_i: 2-phospho-D-glycerate hydro-lyase (phosphoenolpyruvate-forming) | H2O + phosphoenolpyruvate <=> 2-phospho-D-glycerate | intracellular | 4.2.1.11 | BM28_A1140 | -
MNXR4195_i: 2-Phospho-D-glycerate 2,3-phosphomutase | 3-phospho-D-glycerate <=> 2-phospho-D-glycerate | intracellular | 5.4.2.1, 5.4.2.4 | BM28_A0443 or BM28_B1028 | -
MNXR57656_i: ITP:oxaloacetate carboxy-lyase (adding ITP; phosphoenolpyruvate-forming) | H(+) + CO(2) + phosphoenolpyruvate + IDP <=> ITP(3-) + oxaloacetate | intracellular | 4.1.1.32, 4.1.1.49 | BM28_A2076 | -
MNXR3215_i: (S)-Lactate:NAD+ oxidoreductase | H(+) + NADH(2-) + pyruvate <=> (S)-lactate + NAD(+) | intracellular | 1.1.1.27 | BM28_B0886 | -
MNXR648_i: ethanol:NAD+ oxidoreductase | H(+) + NADH(2-) + acetaldehyde <=> ethanol + NAD(+) | intracellular | 1.1.1.1, 1.1.1.6, 1.1.1.71, 1.1.1.78 | BM28_A0140 or BM28_A0213 or BM28_A1071 | -
MNXR649_i: Ethanol:NADP+ oxidoreductase | H(+) + NADPH + acetaldehyde <=> ethanol + NADP(+) | intracellular | 1.1.1.1, 1.1.1.184, 1.1.1.191, 1.1.1.2, 1.1.1.21, 1.1.1.215, 1.1.1.263, 1.1.1.265, 1.1.1.283, 1.1.1.71, 1.1.1.72, 1.1.1.79, 1.1.1.91 | BM28_A0140 or BM28_A0213 or BM28_A1071 | -
MNXR59803_i: ethanol:cytochrome c oxidoreductase | 2 H(+) + 2 ferrocytochrome c + acetaldehyde <=> 2 ferricytochrome c + ethanol | intracellular | 1.1.2.8 | BM28_A0140 or BM28_A0213 or BM28_A1071 | -
MNXR61040_i: ethanol:cytochrome c oxidoreductase | 2 H(+) + 2 a reduced cytochrome cL + acetaldehyde <=> ethanol + 2 Cytochrome cL | intracellular | 1.1.2.7 | BM28_A0140 or BM28_A0213 or BM28_A1071 | -
MNXR60456_i: enzyme N6-(dihydrolipoyl)lysine:NAD+ oxidoreductase | H(+) + NADH(2-) + Enzyme N6-(lipoyl)lysine <=> dihydrolipoylprotein + NAD(+) | intracellular | 1.8.1.4 | BM28_A1134 or BM28_A1909 or BM28_B0500 or BM28_A1913 or BM28_A1914 or BM28_B0034 or BM28_B0497 or BM28_B0498 or BM28_B0499 or BM28_B1083 or BM28_A1135 or BM28_A1136 or BM28_A1137 or BM28_B0036 or BM28_B1085 | -
MNXR39683_i: D-Fructose-1,6-bisphosphate 1-phosphohydrolase | H2O + D-fructofuranose 1,6-bisphosphate(4-) <=> beta-D-fructofuranose 6-phosphate(2-) + phosphate | intracellular | 3.1.3.11 | BM28_A1284 or BM28_B0839 | -
MNXR35757_i: alpha-D-Glucose 6-phosphate ketol-isomerase | beta-D-fructofuranose 6-phosphate(2-) <=> alpha-D-glucose 6-phosphate(2-) | intracellular | 5.3.1.9 | BM28_A0316 | -
MNXR34277_i: alpha-D-Glucose 1-phosphate 1,6-phosphomutase | alpha-D-glucose 6-phosphate(2-) <=> alpha-D-glucose 1-phosphate(2-) | intracellular | 5.4.2.10, 5.4.2.2, 5.4.2.5, 5.4.2.6, 5.4.2.8 | BM28_A0060 | -
MNXR6501_i: alpha-D-Glucose 6-phosphate ketol-isomerase | alpha-D-glucose 6-phosphate(2-) <=> beta-D-glucose 6-phosphate(2-) | intracellular | 5.1.3.15, 5.3.1.9 | BM28_A0316 | -
MNXR31472_i: D-glucose-6-phosphate aldose-ketose-isomerase | beta-D-fructofuranose 6-phosphate(2-) <=> beta-D-glucose 6-phosphate(2-) | intracellular | 5.3.1.9 | BM28_A0316 | -
MNXR5673_i: ATP:beta-D-glucose 6-phosphotransferase | H(+) + beta-D-glucose 6-phosphate(2-) + ADP <=> beta-D-glucose + ATP | intracellular | 2.7.1.1, 2.7.1.2 | BM28_B1025 | -
MNXR6549_i: D-glucose 1-epimerase | beta-D-glucose <=> alpha-D-glucose | intracellular | 5.1.3.3 | BM28_A0865 | -
MNXR14890_i: ATP:alpha-D-glucose 6-phosphotransferase | H(+) + alpha-D-glucose 6-phosphate(2-) + ADP <=> ATP + alpha-D-glucose | intracellular | 2.7.1.1, 2.7.1.2 | BM28_B1025 | -
MNXR14892_i: alpha-D-Glucose 6-phosphate phosphohydrolase | H2O + alpha-D-glucose 6-phosphate(2-) <=> phosphate + alpha-D-glucose | intracellular | 3.1.3.9 | BM28_B1025 | -
MNXR14977_i: Polyphosphate:D-glucose 6-phosphotransferase | an oligophosphate + alpha-D-glucose <=> an oligophosphate + alpha-D-glucose 6-phosphate(2-) | intracellular | 2.7.1.63 | BM28_B1025 | -
MNXR14975_i: Polyphosphate:D-glucose 6-phosphotransferase | beta-D-glucose + an oligophosphate <=> an oligophosphate + beta-D-glucose 6-phosphate(2-) | intracellular | 2.7.1.63 | BM28_B1025 | -
MNXR18585_i: ADP:D-glucose 6-phosphotransferase | H(+) + AMP + beta-D-glucose 6-phosphate(2-) <=> beta-D-glucose + ADP | intracellular | 2.7.1.147 | BM28_B1025 | -
MNXR18584_i: ADP:D-glucose 6-phosphotransferase | H(+) + AMP + alpha-D-glucose 6-phosphate(2-) <=> ADP + alpha-D-glucose | intracellular | 2.7.1.147 | BM28_B1025 | -
MNXR39694_i: ATP:D-fructose-6-phosphate 1-phosphotransferase | H(+) + D-fructofuranose 1,6-bisphosphate(4-) + ADP <=> ATP + beta-D-fructofuranose 6-phosphate(2-) | intracellular | 2.7.1.11 | BM28_A1284 or BM28_B0839 | -
MNXR39702_i: ADP:D-fructose-6-phosphate 1-phosphotransferase | H(+) + AMP + D-fructofuranose 1,6-bisphosphate(4-) <=> ADP + beta-D-fructofuranose 6-phosphate(2-) | intracellular | 2.7.1.146 | BM28_A1284 or BM28_B0839 | -
MNXR4189_i: ATP:3-phospho-D-glycerate 1-phosphotransferase | 3-phosphonato-D-glyceroyl phosphate(4-) + ADP <=> 3-phospho-D-glycerate + ATP | intracellular | 2.7.2.3 | BM28_A1730 | -

Genes: BM28_B0838, BM28_A0219, BM28_B0873, BM28_A0140, BM28_A0213, BM28_A1071, BM28_A1136, BM28_A1137, BM28_A1399, BM28_A1400, BM28_B0915, BM28_A1134, BM28_A1135, BM28_A1909, BM28_B0036, BM28_B0500, BM28_B1085, BM28_A1748, BM28_A0702, BM28_A1140, BM28_A0443, BM28_B1028, BM28_A1729, BM28_A1145, BM28_B0836, BM28_A1284, BM28_B0839, BM28_A0316, BM28_A0060, BM28_B1025, BM28_A0865, BM28_A1913, BM28_A1914, BM28_B0034, BM28_B0497, BM28_B0498, BM28_B0499, BM28_B1083, BM28_A1730, BM28_A2076, BM28_A1803, BM28_B0427, BM28_B0886